The Consensus Genome-Scale Metabolic Model of Yeast (hongzhonglu/digital_cell_course): Pantothenate and coa biosynthesis
Organism: Saccharomyces cerevisiae S288C
10 reactions and 10 genes.

1. 2-dehydropantoate 2-reductase, EC 1.1.1.169
   2-dehydropantoate + H+ + NADPH => (R)-pantoate + NADP(+)  (cytoplasm)
   Genes: PAN5

2. pantothenate synthase, EC 6.3.2.1
   (R)-pantoate + ATP + beta-alanine => (R)-pantothenate + AMP + diphosphate + H+  (cytoplasm)
   Genes: PAN6

3. pantothenate kinase, EC 2.7.1.33
   (R)-pantothenate + ATP => (R)-4'-phosphopantothenic acid + ADP + H+  (cytoplasm)
   Genes: CAB1

4. phosphopantothenate-cysteine ligase, EC 6.3.2.5
   (R)-4'-phosphopantothenic acid + CTP + L-cysteine => CMP + diphosphate + H+ + N-[(R)-4-phosphonopantothenoyl]-L-cysteine  (cytoplasm)
   Genes: CAB2

5. phosphopantothenoylcysteine decarboxylase, EC 4.1.1.36
   H+ + N-[(R)-4-phosphonopantothenoyl]-L-cysteine => CO2 + pantetheine 4'-phosphate  (cytoplasm)
   Genes: CAB3 and SIS2 and VHS3

6. pantetheine-phosphate adenylyltransferase, EC 2.7.7.3
   ATP + H+ + pantetheine 4'-phosphate => 3'-dephospho-CoA + diphosphate  (cytoplasm)
   Genes: CAB4
   Evidence: PMID 19266201

7. dephospho-CoA kinase
   3'-dephospho-CoA + ATP => ADP + CoA + H+  (cytoplasm)
   Genes: CAB5

8. 3-methyl-2-oxobutanoate hydroxymethyltransferase, EC 2.1.2.11
   3-methyl-2-oxobutanoate + 5,10-methylenetetrahydrofolate + H2O => 2-dehydropantoate + THF  (mitochondrion)
   Genes: ECM31

9. panthetheine-phosphate adenylyltransferase
   ATP + H+ + pantetheine 4'-phosphate => 3'-dephospho-CoA + diphosphate  (mitochondrion)

10. dephospho-CoA kinase, EC 2.7.1.24
   3'-dephospho-CoA + ATP => ADP + CoA + H+  (mitochondrion)
   Genes: CAB5